A KEGG organism pathway
Organism: Escherichia coli clone D i2 (Prokaryotes > Bacteria > Enterobacteria > Escherichia)
The steps and any description are KEGG's general ones. This genome's genes are matched to them by orthology.

Reaction sequence 1:
Step 1: beta-D-Glucose 6-phosphate => D-Glucono-1,5-lactone 6-phosphate. beta-D-Glucose 6-phosphate + NADP+ <=> D-Glucono-1,5-lactone 6-phosphate + NADPH + H+ (R02736, EC 1.1.1.363, 1.1.1.49). Catalysed by glucose-6-phosphate 1-dehydrogenase: zwf (i02_2081). Alternatively: beta-D-Glucose 6-phosphate + NAD+ <=> D-Glucono-1,5-lactone 6-phosphate + NADH + H+ (R10907, EC 1.1.1.363). Catalysed by glucose-6-phosphate 1-dehydrogenase: zwf.
Step 2: D-Glucono-1,5-lactone 6-phosphate => 6-Phospho-D-gluconate. D-Glucono-1,5-lactone 6-phosphate + H2O <=> 6-Phospho-D-gluconate (R02035, EC 3.1.1.31). Catalysed by 6-phosphogluconolactonase: ybhE (i02_0811).
Step 3: 6-Phospho-D-gluconate => D-Ribulose 5-phosphate. 6-Phospho-D-gluconate + NADP+ <=> D-Ribulose 5-phosphate + CO2 + NADPH + H+ (R01528, EC 1.1.1.44). Catalysed by 6-phosphogluconate dehydrogenase: gnd (i02_2356). Alternatively: 6-Phospho-D-gluconate + NAD+ <=> D-Ribulose 5-phosphate + CO2 + NADH + H+ (R10221, EC 1.1.1.343). Catalysed by 6-phosphogluconate dehydrogenase: gnd.
Step 4: D-Ribulose 5-phosphate <=> D-Xylulose 5-phosphate (R01529, EC 5.1.3.1). Catalysed by ribulose-phosphate 3-epimerase: rpe (i02_3828).
Step 5: From the product of step 3: D-Ribulose 5-phosphate <=> D-Ribose 5-phosphate. D-Ribose 5-phosphate <=> D-Ribulose 5-phosphate (R01056, EC 5.3.1.6). Catalysed by ribose 5-phosphate isomerase A: rpiA (i02_3215); ribose 5-phosphate isomerase B: rpiB (i02_4679).
Step 6: D-Ribose 5-phosphate + D-Xylulose 5-phosphate <=> Sedoheptulose 7-phosphate + D-Glyceraldehyde 3-phosphate. Sedoheptulose 7-phosphate + D-Glyceraldehyde 3-phosphate <=> D-Ribose 5-phosphate + D-Xylulose 5-phosphate (R01641, EC 2.2.1.1). Catalysed by transketolase: tktB (i02_2787), tktA (i02_3239), i02_4354.
Step 7: Sedoheptulose 7-phosphate + D-Glyceraldehyde 3-phosphate <=> D-Erythrose 4-phosphate + D-Fructose 6-phosphate (R08575, EC 2.2.1.2). Catalysed by transaldolase: talB (i02_0008), talA (i02_2786).
Step 8: D-Erythrose 4-phosphate + D-Xylulose 5-phosphate <=> D-Fructose 6-phosphate + D-Glyceraldehyde 3-phosphate. D-Fructose 6-phosphate + D-Glyceraldehyde 3-phosphate <=> D-Erythrose 4-phosphate + D-Xylulose 5-phosphate (R01067, EC 2.2.1.1). Catalysed by transketolase: tktB, tktA, i02_4354.
Step 9: D-Fructose 6-phosphate <=> alpha-D-Glucose 6-phosphate. alpha-D-Glucose 6-phosphate <=> D-Fructose 6-phosphate (R13199, EC 5.3.1.9). Catalysed by glucose-6-phosphate isomerase: pgi (i02_4580).
Step 10: alpha-D-Glucose 6-phosphate <=> beta-D-Glucose 6-phosphate (R02739, EC 5.3.1.9). Catalysed by glucose-6-phosphate isomerase: pgi.

Reaction sequence 2:
Step 1: beta-D-Glucose 6-phosphate => D-Glucono-1,5-lactone 6-phosphate. Reaction R02736 (zwf), as in step 1 of reaction sequence 1.
Step 2: D-Glucono-1,5-lactone 6-phosphate => 6-Phospho-D-gluconate. Reaction R02035 (ybhE), as in step 2 of reaction sequence 1.
Step 3: 6-Phospho-D-gluconate => 2-Dehydro-3-deoxy-6-phospho-D-gluconate. 6-Phospho-D-gluconate <=> 2-Dehydro-3-deoxy-6-phospho-D-gluconate + H2O (R02036, EC 4.2.1.12). Catalysed by phosphogluconate dehydratase: edd (i02_2080).
Step 4: 2-Dehydro-3-deoxy-6-phospho-D-gluconate <=> D-Glyceraldehyde 3-phosphate + Pyruvate (R05605, EC 4.1.2.14). Catalysed by 2-dehydro-3-deoxyphosphogluconate aldolase / (4S)-4-hydroxy-2-oxoglutarate aldolase: eda (i02_2079).

Reaction sequence 3 (genes listed for only part of it):
Step 1: D-Ribulose 5-phosphate + Formaldehyde <=> D-arabino-Hex-3-ulose 6-phosphate. Reaction R05338. No gene is listed for this step.
Step 2: D-arabino-Hex-3-ulose 6-phosphate <=> D-Fructose 6-phosphate (R05339, EC 5.3.1.27). Catalysed by 6-phospho-3-hexuloisomerase: i02_4352.
Step 3: D-Fructose 6-phosphate => D-Fructose 1,6-bisphosphate. ATP + D-Fructose 6-phosphate <=> ADP + D-Fructose 1,6-bisphosphate (R00756, EC 2.7.1.11). Catalysed by 6-phosphofructokinase 1: pfkA (i02_4461); 6-phosphofructokinase 2: pfkB (i02_1943).
Step 4: D-Fructose 1,6-bisphosphate <=> D-Glyceraldehyde 3-phosphate. D-Fructose 1,6-bisphosphate <=> Glycerone phosphate + D-Glyceraldehyde 3-phosphate (R01068, EC 4.1.2.13). Catalysed by fructose-bisphosphate aldolase, class II: fba (i02_3224), i02_4145, i02_4146; fructose-bisphosphate aldolase, class I: i02_2423.

Further reactions:
D-Ribose 5-phosphate <=> 5-Phospho-alpha-D-ribose 1-diphosphate. ATP + D-Ribose 5-phosphate <=> AMP + 5-Phospho-alpha-D-ribose 1-diphosphate (R01049, EC 2.7.6.1). Catalysed by ribose-phosphate pyrophosphokinase: prsA (i02_1495).
2-Dehydro-3-deoxy-D-gluconate => 2-Dehydro-3-deoxy-6-phospho-D-gluconate. ATP + 2-Dehydro-3-deoxy-D-gluconate <=> ADP + 2-Dehydro-3-deoxy-6-phospho-D-gluconate (R01541, EC 2.7.1.45). Catalysed by 2-dehydro-3-deoxygluconokinase: kdgK (i02_4007).
D-Fructose 1,6-bisphosphate => D-Fructose 6-phosphate. D-Fructose 1,6-bisphosphate + H2O <=> D-Fructose 6-phosphate + Orthophosphate (R00762, EC 3.1.3.11). Catalysed by fructose-1,6-bisphosphatase II: glpX (i02_4470); fructose-1,6-bisphosphatase I: fbp (i02_4832).
alpha-D-Glucose 6-phosphate <=> beta-D-Fructose 6-phosphate (R02740, EC 5.3.1.9). Catalysed by glucose-6-phosphate isomerase: pgi.
D-Gluconic acid => 6-Phospho-D-gluconate. ATP + D-Gluconic acid <=> ADP + 6-Phospho-D-gluconate (R01737, EC 2.7.1.12). Catalysed by gluconokinase: gntK (i02_3896), idnK (i02_4872).
D-Gluconic acid <=> 2-Keto-D-gluconic acid. D-Gluconic acid + NADP+ <=> 2-Keto-D-gluconic acid + NADPH + H+ (R01739, EC 1.1.1.215). Catalysed by glyoxylate/hydroxypyruvate/2-ketogluconate reductase: yiaE (i02_4039).
D-Ribose <=> D-Ribose 5-phosphate. ATP + D-Ribose <=> ADP + D-Ribose 5-phosphate (R01051, EC 2.7.1.15). Catalysed by ribokinase: rbsK (i02_4271).
alpha-D-Ribose 1-phosphate <=> D-Ribose 5-phosphate (R01057, EC 5.4.2.2, 5.4.2.7). Catalysed by phosphoglucomutase: pgm (i02_0744); phosphopentomutase: yhfW (i02_3822), deoB (i02_4980).
2-Deoxy-D-ribose 1-phosphate <=> 2-Deoxy-D-ribose 5-phosphate (R02749, EC 5.4.2.7). Catalysed by phosphopentomutase: yhfW, deoB.
2-Deoxy-D-ribose 5-phosphate <=> D-Glyceraldehyde 3-phosphate. 2-Deoxy-D-ribose 5-phosphate <=> D-Glyceraldehyde 3-phosphate + Acetaldehyde (R01066, EC 4.1.2.4). Catalysed by deoxyribose-phosphate aldolase: deoC (i02_4978).
Deoxyribose <=> 2-Deoxy-D-ribose 5-phosphate. 2-Deoxy-D-ribose 5-phosphate + ADP <=> Deoxyribose + ATP (R02750, EC 2.7.1.15, 2.7.1.229). Catalysed by ribokinase: rbsK; deoxyribokinase: i02_0319.
D-Glucose => D-Glucono-1,5-lactone. D-Glucose + Ubiquinone <=> D-Glucono-1,5-lactone + Ubiquinol (R06620, EC 1.1.5.2). Catalysed by quinoprotein glucose dehydrogenase: gcd (i02_0140).
D-Ribose 1,5-bisphosphate => 5-Phospho-alpha-D-ribose 1-diphosphate. D-Ribose 1,5-bisphosphate + ATP <=> 5-Phospho-alpha-D-ribose 1-diphosphate + ADP (R06836, EC 2.7.4.23). Catalysed by ribose 1,5-bisphosphokinase: phnN (i02_4683).

The pathway described above: Pentose phosphate pathway - Escherichia coli clone D i2
KEGG pathway eld00030
Class: Metabolism > Carbohydrate metabolism

The pentose phosphate pathway is a process of glucose turnover that produces NADPH as reducing equivalents and pentoses as essential parts of nucleotides. There are two different phases in the pathway. One is irreversible oxidative phase in which glucose-6P is converted to ribulose-5P by oxidative decarboxylation, and NADPH is generated. The other is reversible non-oxidative phase in which phosphorylated sugars are interconverted to generate xylulose-5P, ribulose-5P, and ribose-5P. Phosphoribosyl pyrophosphate (PRPP) formed from ribose-5P is an activated compound used in the biosynthesis of histidine and purine/pyrimidine nucleotides. This pathway map also shows the Entner-Doudoroff pathway where 6-P-gluconate is dehydrated and then cleaved into pyruvate and glyceraldehyde-3P.

Modules complete in this genome:
Glucuronate degradation, glucuronate => pyruvate + glyceraldehyde-3P (M00061)
Pentose phosphate pathway (Pentose phosphate cycle) (M00004)
PRPP biosynthesis, ribose-5P => PRPP (M00005)
Pentose phosphate pathway, oxidative phase, glucose-6P => ribulose-5P (M00006)
Pentose phosphate pathway, non-oxidative phase, fructose-6P => ribose-5P (M00007)
Entner-Doudoroff pathway, glucose-6P => glyceraldehyde-3P + pyruvate (M00008)
Galacturonate degradation, bacteria, galacturonate => pyruvate + glyceraldehyde-3P (M00631)
